Pantothenate and CoA biosynthesis in Mycobacterium leprae TN
Subsystem of KBase model GCF_000195855.1, a genome-scale metabolic model of Mycobacterium leprae TN. It holds 11 reactions and 9 genes.
The model file names no subsystems; reactions are grouped by the subsystem or pathway that their identifiers have in BiGG, VMH, KEGG or MetaCyc, so a group may be only a fragment of its pathway.

- CoA + apo-ACP ⇌ Adenosine 3-5-bisphosphate + ACP in the cytosol. CoA:apo-[acyl-carrier-protein] pantetheinephosphotransferase (EC 2.7.8.-, 2.7.8.7), encoded by ML1192.
- ATP + PAN ⇌ ADP + H+ + 4-phosphopantothenate in the cytosol. ATP:pantothenate 4'-phosphotransferase (EC 2.7.1.33), encoded by ML0232 or ML1954.
- CTP + L-Cysteine + 4-phosphopantothenate → PPi + CMP + 2 H+ + (R)-4'-Phosphopantothenoyl-L-cysteine in the cytosol. (R)-4'-Phosphopantothenate:L-cysteine ligase (EC 6.3.2.5), encoded by ML0543.
- H+ + (R)-4'-Phosphopantothenoyl-L-cysteine → CO2 + Phosphopantetheine in the cytosol. N-[(R)-4'-Phosphopantothenoyl]-L-cysteine carboxy-lyase (EC 4.1.1.36), encoded by ML0543.
- ATP + Phosphopantetheine ⇌ PPi + Dephospho-CoA in the cytosol. ATP:pantetheine-4'-phosphate adenylyltransferase (EC 2.7.7.3), encoded by ML1663.
- ATP + Dephospho-CoA → ADP + CoA + H+ in the cytosol. ATP:dephospho-CoA 3'-phosphotransferase (EC 2.7.1.24), encoded by ML1383.
- ATP + L-Cysteine + 4-phosphopantothenate → PPi + AMP + 2 H+ + (R)-4'-Phosphopantothenoyl-L-cysteine in the cytosol. (R)-4'-Phosphopantothenate:L-cysteine ligase (EC 6.3.2.5, 6.3.2.51), encoded by ML0543.
- NADP + Pantoate ⇌ NADPH + H+ + 2-Dehydropantoate in the cytosol. (R)-Pantoate:NADP+ 2-oxidoreductase (EC 1.1.1.169), encoded by ML1694.
- H2O + 3-Methyl-2-oxobutanoate + 5-10-Methylenetetrahydrofolate ⇌ Tetrahydrofolate + 2-Dehydropantoate in the cytosol. 5,10-Methylenetetrahydrofolate:3-methyl-2-oxobutanoate hydroxymethyltransferase (EC 2.1.2.11), encoded by ML1635.
- NADPH + H+ + ALCTT ⇌ NADP + 2,3-Dihydroxy-isovalerate in the cytosol. 2,3-Dihydroxy-3-methylbutanoate:NADP+ oxidoreductase (isomerizing) (EC 1.1.1.86), encoded by ML1694.
- 2,3-Dihydroxy-isovalerate → H2O + 3-Methyl-2-oxobutanoate in the cytosol. 2,3-Dihydroxy-3-methylbutanoate hydro-lyase (EC 4.2.1.9), encoded by ML2608.